Pyrimidine metabolism in Lactobacillus delbrueckii subsp. lactis
Subsystem of Lactobacillus delbrueckii subsp. lactis strain KCTC 3034 (Tjmoutinho/Lactobacillus), a genome-scale metabolic model of Lactobacillus delbrueckii subsp. lactis. It holds 40 reactions and 37 genes.
The model file names no subsystems; reactions are grouped by the subsystem or pathway that their identifiers have in BiGG, VMH, KEGG or MetaCyc, so a group may be only a fragment of its pathway.

- ATP + CMP + H+ <-> ADP + CDP in the cytosol. ATP:CMP phosphotransferase (EC 2.7.4.14, 2.7.4.25), encoded by 29397_._17_._peg_._1328.
- ATP + H+ + dCMP <-> ADP + dCDP in the cytosol. ATP:dCMP phosphotransferase (EC 2.7.4.14, 2.7.4.25), encoded by 29397_._17_._peg_._1328.
- H2O + dCMP -> Phosphate + Deoxycytidine in the cytosol. 2'-Deoxycytidine 5'-monophosphate phosphohydrolase (EC 3.1.3.-, 3.1.3.5), encoded by 29397_._17_._peg_._1826.
- H2O + H+ + Deoxycytidine -> NH3 + Deoxyuridine in the cytosol. Deoxycytidine aminohydrolase (EC 3.5.4.14, 3.5.4.5), encoded by 29397_._17_._peg_._1698 or 29397_._17_._peg_._1937.
- ATP + Deoxyuridine <-> ADP + H+ + dUMP in the cytosol. ATP:deoxyuridine 5'-phosphotransferase (EC 2.7.1.21), encoded by 29397_._17_._peg_._1179.
- 2 H2O + dCTP <-> PPi + NH3 + H+ + dUMP in the cytosol. dCTP aminohydrolase (dUMP-forming) (EC 3.5.4.30), encoded by 29397_._17_._peg_._1698.
- ATP + H+ + dUMP <-> ADP + dUDP in the cytosol. ATP:dUMP phosphotransferase (EC 2.7.4.4, 2.7.4.9), encoded by 29397_._17_._peg_._1928.
- H2O + dUMP -> Phosphate + Deoxyuridine in the cytosol. 2'-Deoxyuridine 5'-monophosphate phosphohydrolase (EC 3.1.3.5), encoded by 29397_._17_._peg_._1826.
- 5-10-Methylenetetrahydrofolate + dUMP -> dTMP + Dihydrofolate in the cytosol. 5,10-Methylenetetrahydrofolate:dUMP C-methyltransferase (EC 2.1.1.45), encoded by 29397_._17_._peg_._1275.
- H2O + dTMP -> Phosphate + Thymidine in the cytosol. Thymidylate 5'-phosphohydrolase (EC 3.1.3.35, 3.1.3.5), encoded by 29397_._17_._peg_._1826.
- ATP + Thymidine <-> ADP + H+ + dTMP in the cytosol. ATP:thymidine 5'-phosphotransferase (EC 2.7.1.21), encoded by 29397_._17_._peg_._1179.
- ATP + H+ + dTMP <-> ADP + dTDP in the cytosol. ATP:dTMP phosphotransferase (EC 2.7.4.12, 2.7.4.13, 2.7.4.9), encoded by 29397_._17_._peg_._2078.
- H2O + H+ + dCMP -> NH3 + dUMP in the cytosol. dCMP aminohydrolase (EC 3.5.4.12), encoded by 29397_._17_._peg_._806.
- PRPP + Orotate -> PPi + H+ + Orotidylic acid in the cytosol. Orotidine-5'-phosphate:diphosphate phospho-alpha-D-ribosyl-transferase (EC 2.4.2.10), encoded by 29397_._17_._peg_._1997 or 29397_._17_._peg_._1952.
- H+ + Orotidylic acid -> CO2 + UMP in the cytosol. orotidine-5'-phosphate carboxy-lyase (UMP-forming) (EC 4.1.1.23), encoded by 29397_._17_._peg_._1996.
- H2O + UMP -> Phosphate + Uridine in the cytosol. Uridine 5'-monophosphate phosphohydrolase (EC 3.1.3.5), encoded by 29397_._17_._peg_._1826.
- Phosphate + Uridine <-> Uracil + Ribose 1-phosphate in the cytosol. Uridine:phosphate alpha-D-ribosyltransferase (EC 2.4.2.2, 2.4.2.3), encoded by 29397_._17_._peg_._774 or 29397_._17_._peg_._775.
- Uracil + ribose-5-phosphate -> H2O + Pseudouridine 5'-phosphate in the cytosol. uracil hydro-lyase (adding D-ribose 5-phosphate;pseudouridine-5'-phosphate-forming) (EC 3.2.-.-, 4.2.1.70), encoded by 29397_._17_._peg_._1205 and 29397_._17_._peg_._1325 and 29397_._17_._peg_._1502.
- Uracil + PRPP -> PPi + H+ + UMP in the cytosol. UMP:diphosphate phospho-alpha-D-ribosyltransferase (EC 2.4.2.9), encoded by 29397_._17_._peg_._1183 and 29397_._17_._peg_._2085.
- GTP + Uridine <-> GDP + H+ + UMP in the cytosol. GTP:uridine 5'-phosphotransferase (EC 2.7.1.48), encoded by 29397_._17_._peg_._1005 or 29397_._17_._peg_._1006.
- ATP + H+ + UMP <-> ADP + UDP in the cytosol. ATP:UMP phosphotransferase (EC 2.7.4.14, 2.7.4.22, 2.7.4.4), encoded by 29397_._17_._peg_._883 or 29397_._17_._peg_._1928.
- ATP + Uridine <-> ADP + H+ + UMP in the cytosol. ATP:uridine 5'-phosphotransferase (EC 2.7.1.48), encoded by 29397_._17_._peg_._1005 or 29397_._17_._peg_._1006.
- ITP + Uridine <-> H+ + IDP + UMP in the cytosol. ITP:uridine 5'-phosphotransferase (EC 2.7.1.48), encoded by 29397_._17_._peg_._1005 or 29397_._17_._peg_._1006.
- ITP + Cytidine <-> CMP + H+ + IDP in the cytosol. ITP:cytidine 5'-phosphotransferase (EC 2.7.1.48), encoded by 29397_._17_._peg_._1328.
- H2O + S-Dihydroorotate <-> H+ + N-Carbamoyl-L-aspartate in the cytosol. (S)-Dihydroorotate amidohydrolase (EC 3.5.2.3), encoded by 29397_._17_._peg_._1523.
- H2O + 2',3'-Cyclic CMP -> H+ + 3'-CMP in the cytosol. 2',3'-Cyclic CMP 3'-nucleotidohydrolase (EC 3.1.4.16), encoded by 29397_._17_._peg_._1305.
- H2O + CMP -> Phosphate + Cytidine in the cytosol. Cytidine-5'-monophosphate phosphohydrolase (EC 3.1.3.5, 3.1.3.91), encoded by 29397_._17_._peg_._1826.
- GTP + Cytidine <-> GDP + CMP + H+ in the cytosol. GTP:cytidine 5'-phosphotransferase (EC 2.7.1.-, 2.7.1.48), encoded by 29397_._17_._peg_._1005 or 29397_._17_._peg_._1006.
- ATP + Cytidine <-> ADP + CMP + H+ in the cytosol. ATP:cytidine 5'-phosphotransferase (EC 2.7.1.-, 2.7.1.213, 2.7.1.48), encoded by 29397_._17_._peg_._1005 or 29397_._17_._peg_._1006.
- UTP + Cytidine <-> UDP + CMP + H+ in the cytosol. UTP:cytidine 5'-phosphotransferase (EC 2.7.1.48), encoded by 29397_._17_._peg_._1005 or 29397_._17_._peg_._1006.
- H2O + H+ + Cytidine -> NH3 + Uridine in the cytosol. Cytidine aminohydrolase (EC 3.5.4.5), encoded by 29397_._17_._peg_._1698 or 29397_._17_._peg_._1937.
- H2O + 2',3'-Cyclic UMP -> H+ + 3'-UMP in the cytosol. 2',3'-Cyclic UMP 3'-nucleotidohydrolase (EC 3.1.4.16), encoded by 29397_._17_._peg_._1305.
- H2O + ATP + L-Glutamine + UTP -> ADP + Phosphate + L-Glutamate + CTP + 2 H+ in the cytosol. UTP:L-glutamine amido-ligase (ADP-forming) (EC 6.3.4.2), encoded by 29397_._17_._peg_._822 or 29397_._17_._peg_._1345.
- CTP + trdrd -> H2O + dCTP + trdox in the cytosol. 2'-Deoxyuridine 5'-triphosphate:oxydized-thioredoxin 2'-oxidoreductase (EC 1.17.4.2), encoded by 29397_._17_._peg_._680.
- NADPH + H+ + trdox <-> NADP + trdrd in the cytosol. NADPH:oxidized-thioredoxin oxidoreductase (EC 1.6.4.5, 1.8.1.9), encoded by 29397_._17_._peg_._1104 or 29397_._17_._peg_._2032.
- UTP + trdrd -> H2O + dUTP + trdox in the cytosol. 2'-Deoxyuridine 5'-triphosphate:oxydized-thioredoxin 2'-oxidoreductase (EC 1.17.4.2), encoded by 29397_._17_._peg_._680.
- H2O + dUTP -> PPi + 2 H+ + dUMP in the cytosol. dUTP nucleotidohydrolase (EC 3.6.1.19, 3.6.1.23), encoded by 29397_._17_._peg_._2171 or 29397_._17_._peg_._1076.
- ATP + NH3 + UTP <-> ADP + Phosphate + CTP + 2 H+ in the cytosol. UTP:ammonia ligase(ADP-forming) (EC 6.3.4.2), encoded by 29397_._17_._peg_._822 or 29397_._17_._peg_._1345.
- H2O + 2 ATP + L-Glutamine + H2CO3 -> 2 ADP + Phosphate + L-Glutamate + 2 H+ + Carbamoylphosphate in the cytosol. hydrogen-carbonate:L-glutamine amido-ligase (ADP-forming, carbamate-phosphorylating) (EC 6.3.5.5), encoded by (29397_._17_._peg_._1503 or 29397_._17_._peg_._1554) and (29397_._17_._peg_._1504 or 29397_._17_._peg_._1553 or 29397_._17_._peg_._935).
- L-Aspartate + Carbamoylphosphate -> Phosphate + H+ + N-Carbamoyl-L-aspartate in the cytosol. Carbamoyl-phosphate:L-aspartate carbamoyltransferase (EC 2.1.3.2), encoded by 29397_._17_._peg_._1522.